target_model_Cluster06_t1pks (kaist-sbml/gem): Cell Envelope Biosynthesis (part 3 of 3)
Organism: an organism or community that the file does not name
228 reactions and 83 genes.

- 3-Oxooctadecanoyl-[acyl-carrier protein] + NADPH + H+ ⇌ (R)-3-Hydroxyoctadecanoyl-[acyl-carrier protein] + NADP+ in the cytoplasm. 3-oxoacyl-[acyl-carrier-protein] reductase (n-C18:0) (EC 1.1.1.100), encoded by SAP1_RS18925 or SAP1_RS36100 or SAP1_RS10165 or SAP1_RS31685 or SAP1_RS33310 or SAP1_RS34140 or SAP1_RS18390 or SAP1_RS31985 or SAP1_RS34650 or SAP1_RS12505 or SAP1_RS18925 or SAP1_RS36100 or SAP1_RS32025 or SAP1_RS10165 or SAP1_RS13080 or SAP1_RS33310 or SAP1_RS34140 or SAP1_RS30350 or SAP1_RS12505 or SAP1_RS33175 or SAP1_RS37075 or SAP1_RS05195 or SAP1_RS10165.
- H+ + trans-Hexadec-2-enoyl-[acyl-carrier protein] + NADPH → NADP+ + Palmitoyl-ACP (n-C16:0ACP) in the cytoplasm. enoyl-[acyl-carrier-protein] reductase (NADPH) (n-C16:0) (EC 1.3.1.10), encoded by SAP1_RS12040 or SAP1_RS33315.
- trans-Tetradec-2-enoyl-[acyl-carrier protein] + H+ + NADPH → NADP+ + Myristoyl-ACP (n-C14:0ACP) in the cytoplasm. enoyl-[acyl-carrier-protein] reductase (NADPH) (n-C14:0) (EC 2.3.1.86), encoded by SAP1_RS12040 or SAP1_RS33315.
- H+ + NADPH + trans-Dodec-2-enoyl-[acyl-carrier protein] → Dodecanoyl-ACP (n-C12:0ACP) + NADP+ in the cytoplasm. enoyl-[acyl-carrier-protein] reductase (NADPH) (n-C12:0) (EC 2.3.1.86), encoded by SAP1_RS12040 or SAP1_RS33315.
- H+ + trans-Dec-2-enoyl-[acyl-carrier protein] + NADPH → Decanoyl-ACP (n-C10:0ACP) + NADP+ in the cytoplasm. enoyl-[acyl-carrier-protein] reductase (NADPH) (n-C10:0) (EC 2.3.1.86), encoded by SAP1_RS12040 or SAP1_RS33315.
- trans-Dec-2-enoyl-[acyl-carrier protein] ⇌ cis-dec-3-enoyl-[acyl-carrier protein] (n-C10:1) in the cytoplasm. trans-2-decenoyl-ACP isomerase, no gene assigned.
- H+ + cis-dec-3-enoyl-[acyl-carrier protein] (n-C10:1) + Malonyl-[acyl-carrier protein] → acyl carrier protein + CO2 + 3-oxo-cis-dodec-5-enoyl-[acyl-carrier protein] in the cytoplasm. 3-oxoacyl-[acyl-carrier-protein] synthase (n-C12:1) (EC 2.3.1.41), encoded by SAP1_RS14805 or SAP1_RS12450 or SAP1_RS29905 or SAP1_RS18985 or SAP1_RS15360 or SAP1_RS12025 or SAP1_RS14805 or SAP1_RS14810 or SAP1_RS18960 or SAP1_RS12450 or SAP1_RS29905 or SAP1_RS18985 or SAP1_RS12445 or SAP1_RS15360 or SAP1_RS12025 or SAP1_RS00960.
- H+ + NADPH + 3-oxo-cis-dodec-5-enoyl-[acyl-carrier protein] ⇌ NADP+ + (R)-3-hydroxy-cis-dodec-5-enoyl-[acyl-carrier protein] in the cytoplasm. 3-oxoacyl-[acyl-carrier-protein] reductase (n-C12:1) (EC 1.1.1.100), encoded by SAP1_RS18925 or SAP1_RS36100 or SAP1_RS10165 or SAP1_RS31685 or SAP1_RS33310 or SAP1_RS34140 or SAP1_RS18390 or SAP1_RS31985 or SAP1_RS34650 or SAP1_RS12505 or SAP1_RS18925 or SAP1_RS36100 or SAP1_RS32025 or SAP1_RS10165 or SAP1_RS13080 or SAP1_RS33310 or SAP1_RS34140 or SAP1_RS30350 or SAP1_RS12505 or SAP1_RS33175 or SAP1_RS37075 or SAP1_RS05195 or SAP1_RS10165.
- (R)-3-hydroxy-cis-dodec-5-enoyl-[acyl-carrier protein] → trans-3-cis-5-dodecenoyl-[acyl-carrier protein] + H2O in the cytoplasm. 3-hydroxyacyl-[acyl-carrier-protein] dehydratase (n-C12:1) (EC 4.2.1.61), no gene assigned.
- trans-3-cis-5-dodecenoyl-[acyl-carrier protein] + H+ + NADH → NAD+ + cis-dodec-5-enoyl-[acyl-carrier protein] (n-C12:1) in the cytoplasm. enoyl-[acyl-carrier-protein] reductase (NADH) (n-C12:1) (EC 1.3.1.9), encoded by SAP1_RS12040 or SAP1_RS33315.
- H+ + cis-dodec-5-enoyl-[acyl-carrier protein] (n-C12:1) + Malonyl-[acyl-carrier protein] → acyl carrier protein + 3-oxo-cis-myristol-7-eoyl-[acyl-carrier protein] + CO2 in the cytoplasm. 3-oxoacyl-[acyl-carrier-protein] synthase (n-C14:1) (EC 2.3.1.41), encoded by SAP1_RS14805 or SAP1_RS12450 or SAP1_RS29905 or SAP1_RS18985 or SAP1_RS15360 or SAP1_RS12025 or SAP1_RS14805 or SAP1_RS14810 or SAP1_RS18960 or SAP1_RS12450 or SAP1_RS29905 or SAP1_RS18985 or SAP1_RS12445 or SAP1_RS15360 or SAP1_RS12025 or SAP1_RS00960.
- H+ + NADPH + 3-oxo-cis-myristol-7-eoyl-[acyl-carrier protein] ⇌ NADP+ + (R)-3-hydroxy-cis-myristol-7-eoyl-[acyl-carrier protein] in the cytoplasm. 3-oxoacyl-[acyl-carrier-protein] reductase (n-C14:1) (EC 1.1.1.100), encoded by SAP1_RS18925 or SAP1_RS36100 or SAP1_RS10165 or SAP1_RS31685 or SAP1_RS33310 or SAP1_RS34140 or SAP1_RS18390 or SAP1_RS31985 or SAP1_RS34650 or SAP1_RS12505 or SAP1_RS18925 or SAP1_RS36100 or SAP1_RS32025 or SAP1_RS10165 or SAP1_RS13080 or SAP1_RS33310 or SAP1_RS34140 or SAP1_RS30350 or SAP1_RS12505 or SAP1_RS33175 or SAP1_RS37075 or SAP1_RS05195 or SAP1_RS10165.
- (R)-3-hydroxy-cis-myristol-7-eoyl-[acyl-carrier protein] → H2O + trans-3-cis-7-myristoleoyl-[acyl-carrier protein] in the cytoplasm. 3-hydroxyacyl-[acyl-carrier-protein] dehydratase (n-C14:1) (EC 4.2.1.61), no gene assigned.
- NADH + trans-3-cis-7-myristoleoyl-[acyl-carrier protein] + H+ → NAD+ + cis-tetradec-7-enoyl-[acyl-carrier protein] (n-C14:1) in the cytoplasm. enoyl-[acyl-carrier-protein] reductase (NADH) (n-C14:1) (EC 1.3.1.9), encoded by SAP1_RS12040 or SAP1_RS33315.
- cis-tetradec-7-enoyl-[acyl-carrier protein] (n-C14:1) + H+ + Malonyl-[acyl-carrier protein] → 3-oxo-cis-palm-9-eoyl-[acyl-carrier protein] + acyl carrier protein + CO2 in the cytoplasm. 3-oxoacyl-[acyl-carrier-protein] synthase (n-C16:1) (EC 2.3.1.41), encoded by SAP1_RS14805 or SAP1_RS12450 or SAP1_RS29905 or SAP1_RS18985 or SAP1_RS15360 or SAP1_RS12025 or SAP1_RS14805 or SAP1_RS14810 or SAP1_RS18960 or SAP1_RS12450 or SAP1_RS29905 or SAP1_RS18985 or SAP1_RS12445 or SAP1_RS15360 or SAP1_RS12025 or SAP1_RS00960.
- H+ + 3-oxo-cis-palm-9-eoyl-[acyl-carrier protein] + NADPH ⇌ (R)-3-hydroxy-cis-palm-9-eoyl-[acyl-carrier protein] + NADP+ in the cytoplasm. 3-oxoacyl-[acyl-carrier-protein] reductase (n-C16:1) (EC 1.1.1.100), encoded by SAP1_RS18925 or SAP1_RS36100 or SAP1_RS10165 or SAP1_RS31685 or SAP1_RS33310 or SAP1_RS34140 or SAP1_RS18390 or SAP1_RS31985 or SAP1_RS34650 or SAP1_RS12505 or SAP1_RS18925 or SAP1_RS36100 or SAP1_RS32025 or SAP1_RS10165 or SAP1_RS13080 or SAP1_RS33310 or SAP1_RS34140 or SAP1_RS30350 or SAP1_RS12505 or SAP1_RS33175 or SAP1_RS37075 or SAP1_RS05195 or SAP1_RS10165.
- (R)-3-hydroxy-cis-palm-9-eoyl-[acyl-carrier protein] → trans-3-cis-9-palmitoleoyl-[acyl-carrier protein] + H2O in the cytoplasm. 3-hydroxyacyl-[acyl-carrier-protein] dehydratase (n-C16:1) (EC 4.2.1.61), no gene assigned.
- NADH + trans-3-cis-9-palmitoleoyl-[acyl-carrier protein] + H+ → NAD+ + cis-hexadec-9-enoyl-[acyl-carrier protein] (n-C16:1) in the cytoplasm. enoyl-[acyl-carrier-protein] reductase (NADH) (n-C16:1) (EC 1.3.1.9), encoded by SAP1_RS12040 or SAP1_RS33315.
- H+ + Malonyl-[acyl-carrier protein] + cis-hexadec-9-enoyl-[acyl-carrier protein] (n-C16:1) → acyl carrier protein + 3-oxo-cis-vacc-11-enoyl-[acyl-carrier protein] + CO2 in the cytoplasm. 3-oxoacyl-[acyl-carrier-protein] synthase (n-C18:1) (EC 2.3.1.179), encoded by SAP1_RS14805 or SAP1_RS12450 or SAP1_RS29905 or SAP1_RS18985 or SAP1_RS15360 or SAP1_RS12025 or SAP1_RS14805 or SAP1_RS14810 or SAP1_RS18960 or SAP1_RS12450 or SAP1_RS29905 or SAP1_RS18985 or SAP1_RS12445 or SAP1_RS15360 or SAP1_RS12025 or SAP1_RS00960.
- H+ + NADPH + 3-oxo-cis-vacc-11-enoyl-[acyl-carrier protein] ⇌ NADP+ + (R)-3-hydroxy-cis-vacc-11-enoyl-[acyl-carrier protein] in the cytoplasm. 3-oxoacyl-[acyl-carrier-protein] reductase (n-C18:1) (EC 1.1.1.100), encoded by SAP1_RS18925 or SAP1_RS36100 or SAP1_RS10165 or SAP1_RS31685 or SAP1_RS33310 or SAP1_RS34140 or SAP1_RS18390 or SAP1_RS31985 or SAP1_RS34650 or SAP1_RS12505 or SAP1_RS18925 or SAP1_RS36100 or SAP1_RS32025 or SAP1_RS10165 or SAP1_RS13080 or SAP1_RS33310 or SAP1_RS34140 or SAP1_RS30350 or SAP1_RS12505 or SAP1_RS33175 or SAP1_RS37075 or SAP1_RS05195 or SAP1_RS10165.
- H+ + NADPH + trans-3-cis-9-palmitoleoyl-[acyl-carrier protein] → cis-hexadec-9-enoyl-[acyl-carrier protein] (n-C16:1) + NADP+ in the cytoplasm. enoyl-[acyl-carrier-protein] reductase (NADPH) (n-C16:1) (EC 1.3.1.10), encoded by SAP1_RS12040 or SAP1_RS33315.
- H+ + NADPH + trans-3-cis-7-myristoleoyl-[acyl-carrier protein] → cis-tetradec-7-enoyl-[acyl-carrier protein] (n-C14:1) + NADP+ in the cytoplasm. enoyl-[acyl-carrier-protein] reductase (NADPH) (n-C14:1) (EC 1.3.1.10), encoded by SAP1_RS12040 or SAP1_RS33315.
- trans-3-cis-5-dodecenoyl-[acyl-carrier protein] + NADPH + H+ → cis-dodec-5-enoyl-[acyl-carrier protein] (n-C12:1) + NADP+ in the cytoplasm. enoyl-[acyl-carrier-protein] reductase (NADPH) (n-C12:1) (EC 1.3.1.10), encoded by SAP1_RS12040 or SAP1_RS33315.
- H+ + NADPH + trans-Oct-2-enoyl-[acyl-carrier protein] → Octanoyl-ACP (n-C8:0ACP) + NADP+ in the cytoplasm. enoyl-[acyl-carrier-protein] reductase (NADPH) (n-C8:0) (EC 2.3.1.86), encoded by SAP1_RS12040 or SAP1_RS33315.
- H+ + NADPH + trans-Hex-2-enoyl-[acyl-carrier protein] → NADP+ + Hexanoyl-ACP (n-C6:0ACP) in the cytoplasm. enoyl-[acyl-carrier-protein] reductase (NADPH) (n-C6:0) (EC 2.3.1.86), encoded by SAP1_RS12040 or SAP1_RS33315.
- But-2-enoyl-[acyl-carrier protein] + NADPH + H+ → Butyryl-ACP (n-C4:0ACP) + NADP+ in the cytoplasm. enoyl-[acyl-carrier-protein] reductase (NADPH) (n-C4:0) (EC 2.3.1.86), encoded by SAP1_RS12040 or SAP1_RS33315.
- NADH + H+ + trans-isooctadec-2-enoyl-[acyl-carrier protein] → Isooctadecanoyl-ACP (iso-C18:0ACP) + NAD+ in the cytoplasm. enoyl-[acyl-carrier-protein] reductase (NADH) (iso-C18:0), encoded by SAP1_RS12040 or SAP1_RS33315.
- trans-isooctadec-2-enoyl-[acyl-carrier protein] + NADPH + H+ → Isooctadecanoyl-ACP (iso-C18:0ACP) + NADP+ in the cytoplasm. enoyl-[acyl-carrier-protein] reductase (NADPH) (iso-C18:0), encoded by SAP1_RS12040 or SAP1_RS33315.
- Acetyl-CoA + D-Glucosamine 1-phosphate → CoA + H+ + N-Acetyl-D-glucosamine 1-phosphate in the cytoplasm. glucosamine-1-phosphate N-acetyltransferase (EC 2.3.1.157, 2.3.1.4), encoded by SAP1_RS18465.
- H+ + UTP + N-Acetyl-D-glucosamine 1-phosphate → Diphosphate + UDP-N-acetyl-D-glucosamine in the cytoplasm. UDP-N-acetylglucosamine diphosphorylase (EC 2.7.7.23), encoded by SAP1_RS18465.
- UDP-N-acetyl-D-glucosamine ⇌ UDP-N-acetyl-D-mannosamine in the cytoplasm. UDP-N-acetylglucosamine 2-epimerase (EC 5.1.3.14), no gene assigned.
- H2O + UDP-N-acetyl-D-mannosamine + 2 NAD+ → 3 H+ + UDP-N-acetyl-D-mannosaminouronate + 2 NADH in the cytoplasm. UDP-N-acetyl-D-mannosamine oxidoreductase (EC 1.1.1.336), encoded by SAP1_RS23125 or SAP1_RS25880.
- UDP-N-acetyl-D-glucosamine + Phosphoenolpyruvate → UDP-N-acetyl-3-O-(1-carboxyvinyl)-D-glucosamine + Phosphate in the cytoplasm. UDP-N-acetylglucosamine 1-carboxyvinyltransferase (EC 2.5.1.7), encoded by SAP1_RS11875 or SAP1_RS26520.
- H+ + NADPH + UDP-N-acetyl-3-O-(1-carboxyvinyl)-D-glucosamine → UDP-N-acetylmuramate + NADP+ in the cytoplasm. UDP-N-acetylenolpyruvoylglucosamine reductase (EC 1.3.1.98), encoded by SAP1_RS25400.
- UDP-N-acetylmuramate + L-Alanine + ATP → H+ + UDP-N-acetylmuramoyl-L-alanine + ADP + Phosphate in the cytoplasm. UDP-N-acetylmuramoyl-L-alanine synthetase (EC 6.3.2.8), encoded by SAP1_RS11605.
- UDP-N-acetylmuramoyl-L-alanine + D-Glutamate + ATP → H+ + ADP + UDP-N-acetylmuramoyl-L-alanyl-D-glutamate + Phosphate in the cytoplasm. UDP-N-acetylmuramoyl-L-alanyl-D-glutamate synthetase (EC 6.3.2.9), encoded by SAP1_RS31590.
- UDP-N-acetylmuramoyl-L-alanyl-D-glutamate + meso-2,6-Diaminoheptanedioate + ATP → Phosphate + H+ + UDP-N-acetylmuramoyl-L-alanyl-D-gamma-glutamyl-meso-2,6-diaminopimelate + ADP in the cytoplasm. UDP-N-acetylmuramoyl-L-alanyl-D-glutamyl-meso-2,6-diaminopimelate synthetase (EC 6.3.2.13), encoded by SAP1_RS31575.
- H+ + UTP + D-Glucose 1-phosphate → UDPglucose + Diphosphate in the cytoplasm. UTP-glucose-1-phosphate uridylyltransferase (irreversible) (EC 2.7.7.64, 2.7.7.9), encoded by SAP1_RS19035.
- H2O + UDPglucose + 2 NAD+ → 3 H+ + UDP-D-glucuronate + 2 NADH in the cytoplasm. UDPglucose 6-dehydrogenase (EC 1.1.1.22), encoded by SAP1_RS25990.
- L-Glutamine + D-Fructose 6-phosphate → L-Glutamate + D-Glucosamine 6-phosphate in the cytoplasm. glutamine-fructose-6-phosphate transaminase (EC 2.6.1.16), encoded by SAP1_RS25690 or SAP1_RS27240.
- D-Glucosamine 1-phosphate ⇌ D-Glucosamine 6-phosphate in the cytoplasm. phosphoglucosamine mutase (EC 5.4.2.10), encoded by SAP1_RS25670.
- D-Glutamate ⇌ L-Glutamate in the cytoplasm. glutamate racemase (EC 5.1.1.3), encoded by SAP1_RS07620.
- D-Mannose 1-phosphate + H+ + GTP → Diphosphate + GDP-D-mannose in the cytoplasm. mannose-1-phosphate guanylyltransferase (EC 2.7.7.13), encoded by SAP1_RS26050 or SAP1_RS35945 or SAP1_RS05585.
- H2O + 1D-myo-Inositol 1-phosphate → myo-Inositol + Phosphate in the cytoplasm. myo-inositol 1-phosphatase (EC 3.1.3.25), encoded by SAP1_RS12600.
- dTDPglucose → dTDP-4-dehydro-6-deoxy-D-glucose + H2O in the cytoplasm. dTDPglucose 4,6-dehydratase (EC 4.2.1.46), encoded by SAP1_RS02285 or SAP1_RS05250.
- H2O + Undecaprenyl diphosphate → H+ + Phosphate + Undecaprenyl phosphate in the cytoplasm. undecaprenyl-diphosphatase, encoded by SAP1_RS36165 or SAP1_RS07090.
- Decanoyl-CoA (n-C10:0CoA) + H2O → H+ + CoA + Decanoate (n-C10:0) in the cytoplasm. fatty-acid-CoA thioesterase (decanoate) (EC 3.1.2.2), encoded by SAP1_RS08380 or SAP1_RS27320.
- CoA + Decanoate (n-C10:0) + ATP → AMP + Diphosphate + Decanoyl-CoA (n-C10:0CoA) in the cytoplasm. fatty-acid-CoA ligase (decanoate), encoded by SAP1_RS02390 or SAP1_RS20040 or SAP1_RS29605 or SAP1_RS04765 or SAP1_RS19745 or SAP1_RS11965 or SAP1_RS06795 or SAP1_RS06800 or SAP1_RS19925 or SAP1_RS21830 or SAP1_RS07230 or SAP1_RS12105 or SAP1_RS08530 or SAP1_RS10715 or SAP1_RS03535 or SAP1_RS16410 or SAP1_RS34065 or SAP1_RS06400 or SAP1_RS16615 or SAP1_RS06040 or SAP1_RS09780 or SAP1_RS28785 or SAP1_RS31335 or SAP1_RS24945 or SAP1_RS20040 or SAP1_RS06040 or SAP1_RS09780 or SAP1_RS28785 or SAP1_RS31335 or SAP1_RS24945 or SAP1_RS02390 or SAP1_RS20040 or SAP1_RS19745 or SAP1_RS11965 or SAP1_RS06795 or SAP1_RS06800 or SAP1_RS07230 or SAP1_RS08530 or SAP1_RS10715 or SAP1_RS03535 or SAP1_RS34065 or SAP1_RS02390 or SAP1_RS20040 or SAP1_RS29605 or SAP1_RS23835 or SAP1_RS19745 or SAP1_RS11965 or SAP1_RS06795 or SAP1_RS19925 or SAP1_RS07230 or SAP1_RS12105 or SAP1_RS08530 or SAP1_RS10715 or SAP1_RS03535 or SAP1_RS34065 or SAP1_RS06400 or SAP1_RS02390 or SAP1_RS20040 or SAP1_RS29605 or SAP1_RS19745 or SAP1_RS11965 or SAP1_RS06795 or SAP1_RS06800 or SAP1_RS19925 or SAP1_RS21830 or SAP1_RS07230 or SAP1_RS12105 or SAP1_RS10720 or SAP1_RS08530 or SAP1_RS10715 or SAP1_RS03535 or SAP1_RS34065 or SAP1_RS06400.
- H2O + Dodecanoyl-CoA (n-C12:0CoA) → CoA + H+ + Dodecanoate (n-C12:0) in the cytoplasm. fatty-acid-CoA thioesterase (dodecanoate) (EC 3.1.2.2), encoded by SAP1_RS08380 or SAP1_RS27320.
- CoA + Dodecanoate (n-C12:0) + ATP → Diphosphate + AMP + Dodecanoyl-CoA (n-C12:0CoA) in the cytoplasm. fatty-acid-CoA ligase (dodecanoate), encoded by SAP1_RS02390 or SAP1_RS20040 or SAP1_RS29605 or SAP1_RS04765 or SAP1_RS19745 or SAP1_RS11965 or SAP1_RS06795 or SAP1_RS06800 or SAP1_RS19925 or SAP1_RS21830 or SAP1_RS07230 or SAP1_RS12105 or SAP1_RS08530 or SAP1_RS10715 or SAP1_RS03535 or SAP1_RS16410 or SAP1_RS34065 or SAP1_RS06400 or SAP1_RS16615 or SAP1_RS06040 or SAP1_RS09780 or SAP1_RS28785 or SAP1_RS31335 or SAP1_RS24945 or SAP1_RS20040 or SAP1_RS06040 or SAP1_RS09780 or SAP1_RS28785 or SAP1_RS31335 or SAP1_RS24945 or SAP1_RS02390 or SAP1_RS20040 or SAP1_RS19745 or SAP1_RS11965 or SAP1_RS06795 or SAP1_RS06800 or SAP1_RS07230 or SAP1_RS08530 or SAP1_RS10715 or SAP1_RS03535 or SAP1_RS34065 or SAP1_RS02390 or SAP1_RS20040 or SAP1_RS29605 or SAP1_RS23835 or SAP1_RS19745 or SAP1_RS11965 or SAP1_RS06795 or SAP1_RS19925 or SAP1_RS07230 or SAP1_RS12105 or SAP1_RS08530 or SAP1_RS10715 or SAP1_RS03535 or SAP1_RS34065 or SAP1_RS06400 or SAP1_RS02390 or SAP1_RS20040 or SAP1_RS29605 or SAP1_RS19745 or SAP1_RS11965 or SAP1_RS06795 or SAP1_RS06800 or SAP1_RS19925 or SAP1_RS21830 or SAP1_RS07230 or SAP1_RS12105 or SAP1_RS10720 or SAP1_RS08530 or SAP1_RS10715 or SAP1_RS03535 or SAP1_RS34065 or SAP1_RS06400.
- H2O + Tetradecanoyl-CoA (n-C14:0CoA) → H+ + tetradecanoate (n-C14:0) + CoA in the cytoplasm. fatty-acid-CoA thioesterase (tetradecanoate) (EC 3.1.2.2), encoded by SAP1_RS08380 or SAP1_RS27320.
- tetradecanoate (n-C14:0) + CoA + ATP → Tetradecanoyl-CoA (n-C14:0CoA) + AMP + Diphosphate in the cytoplasm. fatty-acid-CoA ligase (tetradecanoate), encoded by SAP1_RS02390 or SAP1_RS20040 or SAP1_RS29605 or SAP1_RS04765 or SAP1_RS19745 or SAP1_RS11965 or SAP1_RS06795 or SAP1_RS06800 or SAP1_RS19925 or SAP1_RS21830 or SAP1_RS07230 or SAP1_RS12105 or SAP1_RS08530 or SAP1_RS10715 or SAP1_RS03535 or SAP1_RS16410 or SAP1_RS34065 or SAP1_RS06400 or SAP1_RS16615 or SAP1_RS06040 or SAP1_RS09780 or SAP1_RS28785 or SAP1_RS31335 or SAP1_RS24945 or SAP1_RS20040 or SAP1_RS06040 or SAP1_RS09780 or SAP1_RS28785 or SAP1_RS31335 or SAP1_RS24945 or SAP1_RS02390 or SAP1_RS20040 or SAP1_RS19745 or SAP1_RS11965 or SAP1_RS06795 or SAP1_RS06800 or SAP1_RS07230 or SAP1_RS08530 or SAP1_RS10715 or SAP1_RS03535 or SAP1_RS34065 or SAP1_RS02390 or SAP1_RS20040 or SAP1_RS29605 or SAP1_RS23835 or SAP1_RS19745 or SAP1_RS11965 or SAP1_RS06795 or SAP1_RS19925 or SAP1_RS07230 or SAP1_RS12105 or SAP1_RS08530 or SAP1_RS10715 or SAP1_RS03535 or SAP1_RS34065 or SAP1_RS06400 or SAP1_RS02390 or SAP1_RS20040 or SAP1_RS29605 or SAP1_RS19745 or SAP1_RS11965 or SAP1_RS06795 or SAP1_RS06800 or SAP1_RS19925 or SAP1_RS21830 or SAP1_RS07230 or SAP1_RS12105 or SAP1_RS10720 or SAP1_RS08530 or SAP1_RS10715 or SAP1_RS03535 or SAP1_RS34065 or SAP1_RS06400.
- H2O + Tetradecenoyl-CoA (n-C14:1CoA) → H+ + tetradecenoate (n-C14:1) + CoA in the cytoplasm. fatty-acid-CoA thioesterase (tetradecenoate), encoded by SAP1_RS08380 or SAP1_RS27320.
- tetradecenoate (n-C14:1) + CoA + ATP → AMP + Tetradecenoyl-CoA (n-C14:1CoA) + Diphosphate in the cytoplasm. fatty-acid-CoA ligase (tetradecenoate) (EC 6.2.1.3), encoded by SAP1_RS02390 or SAP1_RS20040 or SAP1_RS29605 or SAP1_RS04765 or SAP1_RS19745 or SAP1_RS11965 or SAP1_RS06795 or SAP1_RS06800 or SAP1_RS19925 or SAP1_RS21830 or SAP1_RS07230 or SAP1_RS12105 or SAP1_RS08530 or SAP1_RS10715 or SAP1_RS03535 or SAP1_RS16410 or SAP1_RS34065 or SAP1_RS06400 or SAP1_RS16615 or SAP1_RS06040 or SAP1_RS09780 or SAP1_RS28785 or SAP1_RS31335 or SAP1_RS24945 or SAP1_RS20040 or SAP1_RS06040 or SAP1_RS09780 or SAP1_RS28785 or SAP1_RS31335 or SAP1_RS24945 or SAP1_RS02390 or SAP1_RS20040 or SAP1_RS19745 or SAP1_RS11965 or SAP1_RS06795 or SAP1_RS06800 or SAP1_RS07230 or SAP1_RS08530 or SAP1_RS10715 or SAP1_RS03535 or SAP1_RS34065 or SAP1_RS02390 or SAP1_RS20040 or SAP1_RS29605 or SAP1_RS23835 or SAP1_RS19745 or SAP1_RS11965 or SAP1_RS06795 or SAP1_RS19925 or SAP1_RS07230 or SAP1_RS12105 or SAP1_RS08530 or SAP1_RS10715 or SAP1_RS03535 or SAP1_RS34065 or SAP1_RS06400 or SAP1_RS02390 or SAP1_RS20040 or SAP1_RS29605 or SAP1_RS19745 or SAP1_RS11965 or SAP1_RS06795 or SAP1_RS06800 or SAP1_RS19925 or SAP1_RS21830 or SAP1_RS07230 or SAP1_RS12105 or SAP1_RS10720 or SAP1_RS08530 or SAP1_RS10715 or SAP1_RS03535 or SAP1_RS34065 or SAP1_RS06400.
- H2O + Palmitoyl-CoA (n-C16:0CoA) → H+ + Hexadecanoate (n-C16:0) + CoA in the cytoplasm. fatty-acid-CoA thioesterase (hexadecanoate) (EC 3.1.2.2, 3.1.2.22), encoded by SAP1_RS08380 or SAP1_RS27320.
- Hexadecanoate (n-C16:0) + CoA + ATP → Palmitoyl-CoA (n-C16:0CoA) + AMP + Diphosphate in the cytoplasm. fatty-acid-CoA ligase (hexadecanoate) (EC 6.2.1.3), encoded by SAP1_RS02390 or SAP1_RS20040 or SAP1_RS29605 or SAP1_RS04765 or SAP1_RS19745 or SAP1_RS11965 or SAP1_RS06795 or SAP1_RS06800 or SAP1_RS19925 or SAP1_RS21830 or SAP1_RS07230 or SAP1_RS12105 or SAP1_RS08530 or SAP1_RS10715 or SAP1_RS03535 or SAP1_RS16410 or SAP1_RS34065 or SAP1_RS06400 or SAP1_RS16615 or SAP1_RS06040 or SAP1_RS09780 or SAP1_RS28785 or SAP1_RS31335 or SAP1_RS24945 or SAP1_RS20040 or SAP1_RS06040 or SAP1_RS09780 or SAP1_RS28785 or SAP1_RS31335 or SAP1_RS24945 or SAP1_RS02390 or SAP1_RS20040 or SAP1_RS19745 or SAP1_RS11965 or SAP1_RS06795 or SAP1_RS06800 or SAP1_RS07230 or SAP1_RS08530 or SAP1_RS10715 or SAP1_RS03535 or SAP1_RS34065 or SAP1_RS02390 or SAP1_RS20040 or SAP1_RS29605 or SAP1_RS23835 or SAP1_RS19745 or SAP1_RS11965 or SAP1_RS06795 or SAP1_RS19925 or SAP1_RS07230 or SAP1_RS12105 or SAP1_RS08530 or SAP1_RS10715 or SAP1_RS03535 or SAP1_RS34065 or SAP1_RS06400 or SAP1_RS02390 or SAP1_RS20040 or SAP1_RS29605 or SAP1_RS19745 or SAP1_RS11965 or SAP1_RS06795 or SAP1_RS06800 or SAP1_RS19925 or SAP1_RS21830 or SAP1_RS07230 or SAP1_RS12105 or SAP1_RS10720 or SAP1_RS08530 or SAP1_RS10715 or SAP1_RS03535 or SAP1_RS34065 or SAP1_RS06400.
- Hexadecenoyl-CoA (n-C16:1CoA) + H2O → H+ + CoA + Hexadecenoate (n-C16:1) in the cytoplasm. fatty-acid-CoA thioesterase (hexadecenoate), encoded by SAP1_RS08380 or SAP1_RS27320.
- CoA + Hexadecenoate (n-C16:1) + ATP → Diphosphate + Hexadecenoyl-CoA (n-C16:1CoA) + AMP in the cytoplasm. fatty-acid-CoA ligase (hexadecenoate), encoded by SAP1_RS02390 or SAP1_RS20040 or SAP1_RS29605 or SAP1_RS04765 or SAP1_RS19745 or SAP1_RS11965 or SAP1_RS06795 or SAP1_RS06800 or SAP1_RS19925 or SAP1_RS21830 or SAP1_RS07230 or SAP1_RS12105 or SAP1_RS08530 or SAP1_RS10715 or SAP1_RS03535 or SAP1_RS16410 or SAP1_RS34065 or SAP1_RS06400 or SAP1_RS16615 or SAP1_RS06040 or SAP1_RS09780 or SAP1_RS28785 or SAP1_RS31335 or SAP1_RS24945 or SAP1_RS20040 or SAP1_RS06040 or SAP1_RS09780 or SAP1_RS28785 or SAP1_RS31335 or SAP1_RS24945 or SAP1_RS02390 or SAP1_RS20040 or SAP1_RS19745 or SAP1_RS11965 or SAP1_RS06795 or SAP1_RS06800 or SAP1_RS07230 or SAP1_RS08530 or SAP1_RS10715 or SAP1_RS03535 or SAP1_RS34065 or SAP1_RS02390 or SAP1_RS20040 or SAP1_RS29605 or SAP1_RS23835 or SAP1_RS19745 or SAP1_RS11965 or SAP1_RS06795 or SAP1_RS19925 or SAP1_RS07230 or SAP1_RS12105 or SAP1_RS08530 or SAP1_RS10715 or SAP1_RS03535 or SAP1_RS34065 or SAP1_RS06400 or SAP1_RS02390 or SAP1_RS20040 or SAP1_RS29605 or SAP1_RS19745 or SAP1_RS11965 or SAP1_RS06795 or SAP1_RS06800 or SAP1_RS19925 or SAP1_RS21830 or SAP1_RS07230 or SAP1_RS12105 or SAP1_RS10720 or SAP1_RS08530 or SAP1_RS10715 or SAP1_RS03535 or SAP1_RS34065 or SAP1_RS06400.
- Stearoyl-CoA (n-C18:0CoA) + H2O → octadecanoate (n-C18:0) + H+ + CoA in the cytoplasm. fatty-acid-CoA thioesterase (octadecanoate) (EC 3.1.2.2), encoded by SAP1_RS08380 or SAP1_RS27320.
- octadecanoate (n-C18:0) + CoA + ATP → Stearoyl-CoA (n-C18:0CoA) + AMP + Diphosphate in the cytoplasm. fatty-acid-CoA ligase (octadecanoate) (EC 6.2.1.3), encoded by SAP1_RS02390 or SAP1_RS20040 or SAP1_RS29605 or SAP1_RS04765 or SAP1_RS19745 or SAP1_RS11965 or SAP1_RS06795 or SAP1_RS06800 or SAP1_RS19925 or SAP1_RS21830 or SAP1_RS07230 or SAP1_RS12105 or SAP1_RS08530 or SAP1_RS10715 or SAP1_RS03535 or SAP1_RS16410 or SAP1_RS34065 or SAP1_RS06400 or SAP1_RS16615 or SAP1_RS06040 or SAP1_RS09780 or SAP1_RS28785 or SAP1_RS31335 or SAP1_RS24945 or SAP1_RS20040 or SAP1_RS06040 or SAP1_RS09780 or SAP1_RS28785 or SAP1_RS31335 or SAP1_RS24945 or SAP1_RS02390 or SAP1_RS20040 or SAP1_RS19745 or SAP1_RS11965 or SAP1_RS06795 or SAP1_RS06800 or SAP1_RS07230 or SAP1_RS08530 or SAP1_RS10715 or SAP1_RS03535 or SAP1_RS34065 or SAP1_RS02390 or SAP1_RS20040 or SAP1_RS29605 or SAP1_RS23835 or SAP1_RS19745 or SAP1_RS11965 or SAP1_RS06795 or SAP1_RS19925 or SAP1_RS07230 or SAP1_RS12105 or SAP1_RS08530 or SAP1_RS10715 or SAP1_RS03535 or SAP1_RS34065 or SAP1_RS06400 or SAP1_RS02390 or SAP1_RS20040 or SAP1_RS29605 or SAP1_RS19745 or SAP1_RS11965 or SAP1_RS06795 or SAP1_RS06800 or SAP1_RS19925 or SAP1_RS21830 or SAP1_RS07230 or SAP1_RS12105 or SAP1_RS10720 or SAP1_RS08530 or SAP1_RS10715 or SAP1_RS03535 or SAP1_RS34065 or SAP1_RS06400.
- H2O + Octadecenoyl-CoA (n-C18:1CoA) → octadecenoate (n-C18:1) + H+ + CoA in the cytoplasm. fatty-acid-CoA thioesterase (octadecenoate), encoded by SAP1_RS08380 or SAP1_RS27320.
- CoA + octadecenoate (n-C18:1) + ATP → Diphosphate + AMP + Octadecenoyl-CoA (n-C18:1CoA) in the cytoplasm. fatty-acid-CoA ligase (octadecenoate), encoded by SAP1_RS02390 or SAP1_RS20040 or SAP1_RS29605 or SAP1_RS04765 or SAP1_RS19745 or SAP1_RS11965 or SAP1_RS06795 or SAP1_RS06800 or SAP1_RS19925 or SAP1_RS21830 or SAP1_RS07230 or SAP1_RS12105 or SAP1_RS08530 or SAP1_RS10715 or SAP1_RS03535 or SAP1_RS16410 or SAP1_RS34065 or SAP1_RS06400 or SAP1_RS16615 or SAP1_RS06040 or SAP1_RS09780 or SAP1_RS28785 or SAP1_RS31335 or SAP1_RS24945 or SAP1_RS20040 or SAP1_RS06040 or SAP1_RS09780 or SAP1_RS28785 or SAP1_RS31335 or SAP1_RS24945 or SAP1_RS02390 or SAP1_RS20040 or SAP1_RS19745 or SAP1_RS11965 or SAP1_RS06795 or SAP1_RS06800 or SAP1_RS07230 or SAP1_RS08530 or SAP1_RS10715 or SAP1_RS03535 or SAP1_RS34065 or SAP1_RS02390 or SAP1_RS20040 or SAP1_RS29605 or SAP1_RS23835 or SAP1_RS19745 or SAP1_RS11965 or SAP1_RS06795 or SAP1_RS19925 or SAP1_RS07230 or SAP1_RS12105 or SAP1_RS08530 or SAP1_RS10715 or SAP1_RS03535 or SAP1_RS34065 or SAP1_RS06400 or SAP1_RS02390 or SAP1_RS20040 or SAP1_RS29605 or SAP1_RS19745 or SAP1_RS11965 or SAP1_RS06795 or SAP1_RS06800 or SAP1_RS19925 or SAP1_RS21830 or SAP1_RS07230 or SAP1_RS12105 or SAP1_RS10720 or SAP1_RS08530 or SAP1_RS10715 or SAP1_RS03535 or SAP1_RS34065 or SAP1_RS06400.
- Hexanoyl-CoA (n-C6:0CoA) + H2O → CoA + H+ + Hexanoate (n-C6:0) in the cytoplasm. fatty-acid-CoA thioesterase (hexanoate), encoded by SAP1_RS08380 or SAP1_RS27320.
- CoA + ATP + Hexanoate (n-C6:0) → Hexanoyl-CoA (n-C6:0CoA) + AMP + Diphosphate in the cytoplasm. fatty-acid-CoA ligase (hexanoate), encoded by SAP1_RS02390 or SAP1_RS20040 or SAP1_RS29605 or SAP1_RS04765 or SAP1_RS19745 or SAP1_RS11965 or SAP1_RS06795 or SAP1_RS06800 or SAP1_RS19925 or SAP1_RS21830 or SAP1_RS07230 or SAP1_RS12105 or SAP1_RS08530 or SAP1_RS10715 or SAP1_RS03535 or SAP1_RS16410 or SAP1_RS34065 or SAP1_RS06400 or SAP1_RS16615 or SAP1_RS06040 or SAP1_RS09780 or SAP1_RS28785 or SAP1_RS31335 or SAP1_RS24945 or SAP1_RS20040 or SAP1_RS06040 or SAP1_RS09780 or SAP1_RS28785 or SAP1_RS31335 or SAP1_RS24945 or SAP1_RS02390 or SAP1_RS20040 or SAP1_RS19745 or SAP1_RS11965 or SAP1_RS06795 or SAP1_RS06800 or SAP1_RS07230 or SAP1_RS08530 or SAP1_RS10715 or SAP1_RS03535 or SAP1_RS34065 or SAP1_RS02390 or SAP1_RS20040 or SAP1_RS29605 or SAP1_RS23835 or SAP1_RS19745 or SAP1_RS11965 or SAP1_RS06795 or SAP1_RS19925 or SAP1_RS07230 or SAP1_RS12105 or SAP1_RS08530 or SAP1_RS10715 or SAP1_RS03535 or SAP1_RS34065 or SAP1_RS06400 or SAP1_RS02390 or SAP1_RS20040 or SAP1_RS29605 or SAP1_RS19745 or SAP1_RS11965 or SAP1_RS06795 or SAP1_RS06800 or SAP1_RS19925 or SAP1_RS21830 or SAP1_RS07230 or SAP1_RS12105 or SAP1_RS10720 or SAP1_RS08530 or SAP1_RS10715 or SAP1_RS03535 or SAP1_RS34065 or SAP1_RS06400.
- H2O + Octanoyl-CoA (n-C8:0CoA) → octanoate (n-C8:0) + CoA + H+ in the cytoplasm. fatty-acid-CoA thioesterase (octanoate), encoded by SAP1_RS08380 or SAP1_RS27320.
- octanoate (n-C8:0) + CoA + ATP → Octanoyl-CoA (n-C8:0CoA) + AMP + Diphosphate in the cytoplasm. fatty-acid-CoA ligase (octanoate) (EC 6.2.1.3), encoded by SAP1_RS02390 or SAP1_RS20040 or SAP1_RS29605 or SAP1_RS04765 or SAP1_RS19745 or SAP1_RS11965 or SAP1_RS06795 or SAP1_RS06800 or SAP1_RS19925 or SAP1_RS21830 or SAP1_RS07230 or SAP1_RS12105 or SAP1_RS08530 or SAP1_RS10715 or SAP1_RS03535 or SAP1_RS16410 or SAP1_RS34065 or SAP1_RS06400 or SAP1_RS16615 or SAP1_RS06040 or SAP1_RS09780 or SAP1_RS28785 or SAP1_RS31335 or SAP1_RS24945 or SAP1_RS20040 or SAP1_RS06040 or SAP1_RS09780 or SAP1_RS28785 or SAP1_RS31335 or SAP1_RS24945 or SAP1_RS02390 or SAP1_RS20040 or SAP1_RS19745 or SAP1_RS11965 or SAP1_RS06795 or SAP1_RS06800 or SAP1_RS07230 or SAP1_RS08530 or SAP1_RS10715 or SAP1_RS03535 or SAP1_RS34065 or SAP1_RS02390 or SAP1_RS20040 or SAP1_RS29605 or SAP1_RS23835 or SAP1_RS19745 or SAP1_RS11965 or SAP1_RS06795 or SAP1_RS19925 or SAP1_RS07230 or SAP1_RS12105 or SAP1_RS08530 or SAP1_RS10715 or SAP1_RS03535 or SAP1_RS34065 or SAP1_RS06400 or SAP1_RS02390 or SAP1_RS20040 or SAP1_RS29605 or SAP1_RS19745 or SAP1_RS11965 or SAP1_RS06795 or SAP1_RS06800 or SAP1_RS19925 or SAP1_RS21830 or SAP1_RS07230 or SAP1_RS12105 or SAP1_RS10720 or SAP1_RS08530 or SAP1_RS10715 or SAP1_RS03535 or SAP1_RS34065 or SAP1_RS06400.